Cyanoamino acid metabolism - Lysinibacillus sp. SGAir0095
KEGG pathway lyg00460
Organism: Lysinibacillus sp. SGAir0095 (Prokaryotes > Bacteria > Bacilli > Lysinibacillus)
Derived from the reference map by orthology, which does not show that the pathway is active here.
Class: Metabolism > Metabolism of other amino acids

[Reactions]
  L-Asparagine => L-Aspartate. L-Asparagine + H2O <=> L-Aspartate + Ammonia (R00485, EC 3.5.1.1). Catalysed by L-asparaginase: C1N55_08165.
  3-Cyano-L-alanine => gamma-Glutamyl-beta-cyanoalanine. 3-Cyano-L-alanine + L-Glutamate <=> gamma-Glutamyl-beta-cyanoalanine + H2O (R03970, EC 2.3.2.2). Catalysed by gamma-glutamyltranspeptidase / glutathione hydrolase: C1N55_20040.
  3-Aminopropiononitrile => gamma-Glutamyl-beta-aminopropiononitrile. 3-Aminopropiononitrile + L-Glutamate <=> gamma-Glutamyl-beta-aminopropiononitrile + H2O (R03971, EC 2.3.2.2). Catalysed by gamma-glutamyltranspeptidase / glutathione hydrolase: C1N55_20040.
  Glycine <=> L-Serine. 5,10-Methylenetetrahydrofolate + Glycine + H2O <=> Tetrahydrofolate + L-Serine (R00945, EC 2.1.2.1). Catalysed by glycine hydroxymethyltransferase: C1N55_04260.
